Cardiolipin Biosynthesis CL(22:5(7Z,10Z,13Z,16Z,19Z)/18:2(9Z,12Z)/18:0/20:5(5Z,8Z,11Z,14Z,17Z)) (SMP0325482)

Organism: Mus musculus
Category: Metabolite Pathway / Metabolic

Summary
Cardiolipin (CL) is an important component of the inner mitochondrial membrane where it constitutes about 20% of the total lipid composition. It is essential for the optimal function of numerous enzymes that are involved in mitochondrial energy metabolism (Wikipedia). Cardiolipin biosynthesis occurs mainly in the mitochondria, but there also exists an alternative synthesis route for CDP-diacylglycerol that takes place in the endoplasmic reticulum. This second route may supplement this pathway. All membrane-localized enzymes are coloured dark green in the image. First, dihydroxyacetone phosphate (or glycerone phosphate) from glycolysis is used by the cytosolic enzyme glycerol-3-phosphate dehydrogenase [NAD(+)] to synthesize sn-glycerol 3-phosphate. Second, the mitochondrial outer membrane enzyme glycerol-3-phosphate acyltransferase esterifies an acyl-group to the sn-1 position of sn-glycerol 3-phosphate to form 1-acyl-sn-glycerol 3-phosphate (lysophosphatidic acid or LPA). Third, the enzyme 1-acyl-sn-glycerol-3-phosphate acyltransferase converts LPA into phosphatidic acid (PA or 1,2-diacyl-sn-glycerol 3-phosphate) by esterifying an acyl-group to the sn-2 position of the glycerol backbone. PA is then transferred to the inner mitochondrial membrane to continue cardiolipin synthesis. Fourth, magnesium-dependent phosphatidate cytidylyltransferase catalyzes the conversion of PA into CDP-diacylglycerol. Fifth, CDP-diacylglycerol--glycerol-3-phosphate 3-phosphatidyltransferase synthesizes phosphatidylglycerophosphate (PGP). Sixth, phosphatidylglycerophosphatase and protein-tyrosine phosphatase dephosphorylates PGP to form phosphatidylglycerol (PG). Last, cardiolipin synthase catalyzes the synthesis of cardiolipin by transferring a phosphatidyl group from a second CDP-diacylglycerol to PG. It requires a divalent metal cation cofactor.

References
PMID 3027100, PMID 3755721, PMID 3015943, PMID 1721057, PMID 16682971, PMID 16141072